galactitol degradation in an organism or community that the file does not name
Subsystem of UTI89 (PaulineGHG/aucomana), a genome-scale metabolic model of an organism or community that the file does not name. It holds 5 reactions and 67 genes.

1. RXN-16992
   D-tagatofuranose 6-phosphate ⇌ keto-D-tagatose 6-phosphate  (cytosol)

2. galactitol-1-phosphate dehydrogenase (1.1.1.251-RXN)
   galactitol 1-phosphate + NAD+ ⇌ keto-D-tagatose 6-phosphate + NADH + H+  (cytosol)
   Genes: UTI89_C2364

3. putative tagatose 6-phosphate kinase GatZ (TAGAKIN-RXN)
   D-tagatofuranose 6-phosphate + ATP → H+ + D-tagatofuranose 1,6-bisphosphate + ADP  (cytosol)
   Genes: (UTI89_C2368) or (UTI89_C3561)

4. tagatose-bisphosphate aldolase GatY (TAGAALDOL-RXN)
   D-tagatofuranose 1,6-bisphosphate → glycerone phosphate + D-glyceraldehyde 3-phosphate  (cytosol)
   Genes: (UTI89_C3695 and UTI89_C2369) or (UTI89_C3561) or (UTI89_C2368) or (UTI89_C3568 and UTI89_C1100) or (UTI89_C2369) or (UTI89_C3695) or (UTI89_C4464)

5. putative conserved protein (TRANS-RXN-161)
   an [HPr protein]-Nπ-phospho-L-histidine [cytosol] + galactitol [extracellular] → galactitol 1-phosphate [cytosol] + an [HPr]-L-histidine [cytosol]
   Genes: (UTI89_C4540) or (UTI89_C4206) or (UTI89_C2761) or (UTI89_C0142) or (UTI89_C2719) or (UTI89_C4794) or (UTI89_C4544) or (UTI89_C2718) or (UTI89_C4795) or (UTI89_C3640) or (UTI89_C3569) or (UTI89_C4844) or (UTI89_C4586) or (UTI89_C3065) or (UTI89_C4587) or (UTI89_C1228) or (UTI89_C1809) or (UTI89_C3077) or (UTI89_C2014) or (UTI89_C3320) or (UTI89_C3562) or (UTI89_C2442) or (UTI89_C1931) or (UTI89_C3571) or (UTI89_C1756) or (UTI89_C0674) or (UTI89_C2366) or (UTI89_C2749) or (UTI89_C1755) or (UTI89_C2751) or (UTI89_C2367) or (UTI89_C4207) or (UTI89_C4273) or (UTI89_C4137) or (UTI89_C2444) or (UTI89_C3570) or (UTI89_C1929) or (UTI89_C3066) or (UTI89_C0370) or (UTI89_C3565) or (UTI89_C4538) or (UTI89_C1930) or (UTI89_C3971) or (UTI89_C4000) or (UTI89_C3321) or (UTI89_C1754) or (UTI89_C3215) or (UTI89_C2017) or (UTI89_C4001) or (UTI89_C4399) or (UTI89_C3064) or (UTI89_C2715) or (UTI89_C4002) or (UTI89_C5022) or (UTI89_C2750) or (UTI89_C3970) or (UTI89_C4539) or (UTI89_C2015) or (UTI89_C2365)

Genes: UTI89_C2364, UTI89_C3695, UTI89_C2369, UTI89_C3561, UTI89_C2368, UTI89_C3568, UTI89_C1100, UTI89_C4464, UTI89_C4540, UTI89_C4206, UTI89_C2761, UTI89_C0142, UTI89_C2719, UTI89_C4794, UTI89_C4544, UTI89_C2718, UTI89_C4795, UTI89_C3640, UTI89_C3569, UTI89_C4844, UTI89_C4586, UTI89_C3065, UTI89_C4587, UTI89_C1228, UTI89_C1809, UTI89_C3077, UTI89_C2014, UTI89_C3320, UTI89_C3562, UTI89_C2442, UTI89_C1931, UTI89_C3571, UTI89_C1756, UTI89_C0674, UTI89_C2366, UTI89_C2749, UTI89_C1755, UTI89_C2751, UTI89_C2367, UTI89_C4207, UTI89_C4273, UTI89_C4137, UTI89_C2444, UTI89_C3570, UTI89_C1929, UTI89_C3066, UTI89_C0370, UTI89_C3565, UTI89_C4538, UTI89_C1930, UTI89_C3971, UTI89_C4000, UTI89_C3321, UTI89_C1754, UTI89_C3215, UTI89_C2017, UTI89_C4001, UTI89_C4399, UTI89_C3064, UTI89_C2715, UTI89_C4002, UTI89_C5022, UTI89_C2750, UTI89_C3970, UTI89_C4539, UTI89_C2015, UTI89_C2365